SRR9222442.asm1 (Gibbons-Lab/2021_microbiome_course_data): Terpenoid backbone biosynthesis
Organism: an organism or community that the file does not name
4 reactions and 3 genes.
The model file names no subsystems; reactions are grouped by the subsystem or pathway that their identifiers have in BiGG, VMH, KEGG or MetaCyc, so a group may be only a fragment of its pathway.

1. Geranylgeranyltranstransferase, EC 2.5.1.81
   Geranylgeranyl diphosphate + Isopentenyl diphosphate -> All trans Pentaprenyl diphosphate + Diphosphate  (cytosol)
   Genes: k141_274_45 or k141_414_18
   Rhea 25694, 25695; KEGG R07475; MetaNetX MNXR100137

2. Trans pentaprenyltranstransferase, EC 2.5.1.-
   Isopentenyl diphosphate + All trans Pentaprenyl diphosphate -> All trans Hexaprenyl diphosphate + Diphosphate  (cytosol)
   Genes: k141_274_45
   Rhea 22632, 22633; KEGG R05613; MetaNetX MNXR103150

3. MECDPDH4E
   2-C-methyl-D-erythritol 2,4-cyclodiphosphate + Reduced ferredoxin + H+ <-> Oxidized ferredoxin + 1-hydroxy-2-methyl-2-(E)-butenyl 4-diphosphate + H2O  (cytosol)
   Genes: k141_185_74

4. 2C-methyl-D-erythritol 2,4 cyclodiphosphate dehydratase
   2-C-methyl-D-erythritol 2,4-cyclodiphosphate + NADPH -> 1-hydroxy-2-methyl-2-(E)-butenyl 4-diphosphate + H2O + NADP+  (cytosol)
   Genes: k141_185_74
   MetaNetX MNXR101451

Genes: k141_274_45, k141_414_18, k141_185_74